Cardiolipin Biosynthesis CL(8:0/14:0/17:0/25:0) (SMP0230216)

Organism: Homo sapiens
Category: Metabolite Pathway / Metabolic

Description:
Cardiolipin (CL) is an important component of the inner mitochondrial membrane where it constitutes about 20% of the total lipid composition. It is essential for the optimal function of numerous enzymes that are involved in mitochondrial energy metabolism (Wikipedia). Cardiolipin biosynthesis occurs mainly in the mitochondria, but there also exists an alternative synthesis route for CDP-diacylglycerol that takes place in the endoplasmic reticulum. This second route may supplement this pathway. All membrane-localized enzymes are coloured dark green in the image. First, dihydroxyacetone phosphate (or glycerone phosphate) from glycolysis is used by the cytosolic enzyme glycerol-3-phosphate dehydrogenase [NAD(+)] to synthesize sn-glycerol 3-phosphate. Second, the mitochondrial outer membrane enzyme glycerol-3-phosphate acyltransferase esterifies an acyl-group to the sn-1 position of sn-glycerol 3-phosphate to form 1-acyl-sn-glycerol 3-phosphate (lysophosphatidic acid or LPA). Third, the enzyme 1-acyl-sn-glycerol-3-phosphate acyltransferase converts LPA into phosphatidic acid (PA or 1,2-diacyl-sn-glycerol 3-phosphate) by esterifying an acyl-group to the sn-2 position of the glycerol backbone. PA is then transferred to the inner mitochondrial membrane to continue cardiolipin synthesis. Fourth, magnesium-dependent phosphatidate cytidylyltransferase catalyzes the conversion of PA into CDP-diacylglycerol. Fifth, CDP-diacylglycerol--glycerol-3-phosphate 3-phosphatidyltransferase synthesizes phosphatidylglycerophosphate (PGP). Sixth, phosphatidylglycerophosphatase and protein-tyrosine phosphatase dephosphorylates PGP to form phosphatidylglycerol (PG). Last, cardiolipin synthase catalyzes the synthesis of cardiolipin by transferring a phosphatidyl group from a second CDP-diacylglycerol to PG. It requires a divalent metal cation cofactor.

Proteins:
Glycerol-3-phosphate dehydrogenase [NAD(+)], cytoplasmic (GPD1, P21695); 1-Acyl-sn-glycerol-3-phosphate acyltransferase epsilon (AGPAT5, Q9NUQ2); Phosphatidate cytidylyltransferase 2 (CDS2, O95674); CDP-diacylglycerol--glycerol-3-phosphate 3-phosphatidyltransferase, mitochondrial (PGS1, Q32NB8); Phosphatidylglycerophosphatase and protein-tyrosine phosphatase 1 (PTPMT1, Q8WUK0); Cardiolipin synthase (CRLS1, Q9UJA2); Glycerol-3-phosphate acyltransferase

Genes in the diagram:
GPAM

Metabolites:
Coenzyme A; Cytidine monophosphate; Cytidine triphosphate; Dihydroxyacetone phosphate; Glycerol 3-phosphate; Hydrogen Ion; LysoPA(8:0/0:0); NAD; NADH; Octanoyl-CoA; PA(8:0/14:0); PG(16:0/16:0); Phosphate; Pyrophosphate; Tetradecanoyl-CoA ; Water

Reactions among these elements:
1. Dihydroxyacetone phosphate + NADH => Glycerol 3-phosphate + NAD; catalysed by Glycerol-3-phosphate dehydrogenase [NAD(+)], cytoplasmic (GPD1)
2. Octanoyl-CoA + Glycerol 3-phosphate => Coenzyme A + LysoPA(8:0/0:0); catalysed by Glycerol-3-phosphate acyltransferase (GPAM)
3. LysoPA(8:0/0:0) + Tetradecanoyl-CoA  => Coenzyme A + PA(8:0/14:0); catalysed by 1-Acyl-sn-glycerol-3-phosphate acyltransferase epsilon

References:
PMID 16678169, PMID 21173190, PMID 22409430, PMID 16460752, PMID 24549054, PMID 7772607, PMID 14702039, PMID 17974005